Reactions with no subsystem in Micromonospora aurantiaca (strain ATCC 27029 / DSM 43813 / JCM 10878 / NBRC 16125 / INA 9442) (part 1 of 6)
Subsystem of Path2Models BMID000000141622, a genome-scale metabolic model of Micromonospora aurantiaca (strain ATCC 27029 / DSM 43813 / JCM 10878 / NBRC 16125 / INA 9442). It holds 797 reactions and 660 genes.

1. Cystathionine L-homocysteine-lyase (deaminating) (MNXR14767_i), EC 4.4.1.8
   H2O + cystathionine ⇌ homocysteine zwitterion + NH4(+) + pyruvate  (intracellular)
   Genes: Micau_3081
   KEGG R01285

2. D-Amino-acid:oxygen oxidoreductase (deaminating) (MNXR14787_i), EC 1.4.3.2, 1.4.3.3
   H2O + dioxygen + a D-amino acid ⇌ NH4(+) + hydrogen peroxide + a 2-oxocarboxylate  (intracellular)
   Genes: MetaCyc_GHOD_2046_MONOMER
   KEGG R01340

3. L-Ornithine:2-oxo-acid aminotransferase (MNXR14790_i), EC 2.6.1.13
   L-ornithinium(1+) + a 2-oxocarboxylate ⇌ L-glutamic 5-semialdehyde zwitterion + an L-amino acid  (intracellular)
   Genes: MetaCyc_GHOD_5247_MONOMER
   KEGG R01343

4. N-carbamoyl-L-amino acid amidohydrolase (MNXR16285_i), EC 3.5.1.87
   CO(2) + NH4(+) + an L-amino acid ⇌ N-carbamoyl-L-amino acid + H2O  (intracellular)
   Genes: MetaCyc_GHOD_1180_MONOMER
   KEGG R05782

5. MNXR61958_i, EC 2.3.2.2
   5-L-glutamyl amino acid + a peptide ⇌ a (5-L-glutamyl)-L-peptide + an L-amino acid  (intracellular)
   Genes: MetaCyc_GHOD_3122_MONOMER

6. (S)-2-Hydroxy-acid:oxygen 2-oxidoreductase (MNXR14788_i), EC 1.1.3.15
   hydrogen peroxide + a 2-oxocarboxylate ⇌ a (2S)-2-hydroxycarboxylate + dioxygen  (intracellular)
   Genes: MetaCyc_GHOD_3744_MONOMER
   KEGG R01341

7. phytanoyl-CoA, 2-oxoglutarate:oxygen oxidoreductase (2-hydroxylating) (MNXR4258_i), EC 1.14.11.18
   CO(2) + succinate(2-) + 2-hydroxyphytanoyl-CoA(4-) ⇌ 2-oxoglutarate + dioxygen + phytanoyl-CoA(4-)  (intracellular)
   Genes: MetaCyc_GHOD_3515_MONOMER or MetaCyc_GHOD_4049_MONOMER
   KEGG R05722

8. 2-Oxoglutarate dehydrogenase complex (MNXR595_i), EC 1.2.1.52, 1.2.4.2, 1.8.1.4, 2.3.1.61
   CoA + 2-oxoglutarate + NAD(+) ⇌ NADH(2-) + CO(2) + succinyl-CoA(5-)  (intracellular)
   Genes: Micau_0651 or Micau_0652 or Micau_0818 or Micau_4602 or Micau_4603 or Micau_5222
   KEGG R08549

9. 3-methyl-2-oxobutanoate:[dihydrolipoyllysine-residue (2-methylpropanoyl)transferase] lipoyllysine 2-oxidoreductase (decarboxylating, acceptor-2-methylpropanoylating) (MNXR48459_i), EC 1.2.4.4
   H(+) + 3-methyl-2-oxobutanoate + Enzyme N6-(lipoyl)lysine ⇌ CO(2) + [Dihydrolipoyllysine-residue (2-methylpropanoyl)transferase] S-(2-methylpropanoyl)dihydrolipoyllysine  (intracellular)
   Genes: Micau_4699
   KEGG R01701

10. (S)-3-Methyl-2-oxopentanoate:[dihydrolipoyllysine-residue (2-methylpropanoyl)transferase] lipoyllysine 2-oxidoreductase (decarboxylating, acceptor-2-methylpropanoylating) (MNXR48658_i), EC 1.2.4.4
   H(+) + (S)-3-methyl-2-oxovalerate + Enzyme N6-(lipoyl)lysine ⇌ CO(2) + [Dihydrolipoyllysine-residue (2-methylpropanoyl)transferase] S-(2-methylbutanoyl)dihydrolipoyllysine  (intracellular)
   Genes: Micau_4699
   KEGG R04225

11. 4-methyl-2-oxopentanoate:[dihydrolipoyllysine-residue (2-methylpropanoyl)transferase] lipoyllysine 2-oxidoreductase (decarboxylating, acceptor-2-methylpropanoylating) (MNXR48460_i), EC 1.2.4.4
   H(+) + 4-methyl-2-oxopentanoate + Enzyme N6-(lipoyl)lysine ⇌ CO(2) + [Dihydrolipoyllysine-residue (2-methylpropanoyl)transferase] S-(3-methylbutanoyl)dihydrolipoyllysine  (intracellular)
   Genes: Micau_4699
   KEGG R01702

12. pyruvate:NAD+ 2-oxidoreductase (CoA-acetylating) (MNXR4132_i), EC 1.2.1.-, 1.2.1.51, 1.2.4.1, 1.8.1.4, 2.3.1.12
   CoA + pyruvate + NAD(+) ⇌ NADH(2-) + CO(2) + acetyl-CoA(4-)  (intracellular)
   Genes: Micau_0147 or Micau_0148 or Micau_0149 or Micau_0818 or Micau_1271 or Micau_2388 or Micau_2649 or Micau_3444 or Micau_3445 or Micau_3446 or Micau_3478 or Micau_3479 or Micau_4602 or Micau_4703 or Micau_5079 or Micau_5080 or MetaCyc_GHOD_4740_MONOMER
   KEGG R00209

13. Acetyl-CoA:carbon-dioxide ligase (ADP-forming) (MNXR48676_i), EC 6.4.1.2
   acetyl-CoA(4-) + Carboxybiotin-carboxyl-carrier protein ⇌ malonyl-CoA(5-) + Holo-[carboxylase]  (intracellular)
   Genes: Micau_0075 or Micau_3499 or Micau_3500 or Micau_3501 or Micau_0830
   KEGG R04386

14. biotin-carboxyl-carrier-protein:carbon-dioxide ligase (ADP-forming) (MNXR48675_i), EC 6.3.4.14
   ATP + bicarbonate + Holo-[carboxylase] ⇌ Carboxybiotin-carboxyl-carrier protein + ADP + phosphate  (intracellular)
   Genes: Micau_0075 or Micau_0830 or Micau_3499 or Micau_3500 or Micau_3501
   KEGG R04385

15. Tetrahydrosarcinapterin + Acetyl-CoA <=> 5-Methyl-H4SPT + CoA + CO (R10219_i), EC 2.3.1.-
   5,6,7,8-tetrahydrosarcinapterin + acetyl-CoA(4-) ⇌ 5-methyltetrahydrosarcinapterin(4-) + CoA + carbon monoxide(1+)  (intracellular)
   Genes: Micau_1915 or Micau_1916 or Micau_1917
   KEGG R10219

16. MNXR37180_i, EC 2.3.1.79
   CoA + 1-O-acetylmaltose ⇌ acetyl-CoA(4-) + beta-maltose  (intracellular)
   Genes: MetaCyc_GHOD_5361_MONOMER

17. MNXR61672_i, EC 3.2.1.1
   starch + H2O ⇌ glucose + beta-maltose  (intracellular)
   Genes: MetaCyc_GHOD_779_MONOMER or MetaCyc_GHOD_784_MONOMER or MetaCyc_GHOD_3025_MONOMER or MetaCyc_GHOD_3733_MONOMER or MetaCyc_GHOD_4666_MONOMER or MetaCyc_GHOD_4778_MONOMER or MetaCyc_GHOD_5090_MONOMER or MetaCyc_GHOD_5228_MONOMER

18. MNXR62565_i, EC 3.2.1.-
   starch + H2O ⇌ D-glucopyranose + linear maltodextrin + beta-maltose  (intracellular)
   Genes: MetaCyc_GHOD_779_MONOMER or MetaCyc_GHOD_784_MONOMER or MetaCyc_GHOD_3025_MONOMER or MetaCyc_GHOD_3733_MONOMER or MetaCyc_GHOD_4666_MONOMER or MetaCyc_GHOD_4778_MONOMER or MetaCyc_GHOD_5090_MONOMER or MetaCyc_GHOD_5228_MONOMER

19. MNXR63227_i, EC 3.2.1.68
   H2O + glycogen ⇌ linear maltodextrin  (intracellular)
   Genes: MetaCyc_GHOD_2881_MONOMER

20. MNXR61690_i, EC 3.2.1.141
   alpha,alpha-trehalose + linear maltodextrin ⇌ a maltooligosyl-trehalose  (intracellular)
   Genes: MetaCyc_GHOD_779_MONOMER or MetaCyc_GHOD_784_MONOMER or MetaCyc_GHOD_3025_MONOMER or MetaCyc_GHOD_3733_MONOMER or MetaCyc_GHOD_4666_MONOMER or MetaCyc_GHOD_4778_MONOMER or MetaCyc_GHOD_5090_MONOMER or MetaCyc_GHOD_5228_MONOMER or MetaCyc_GHOD_2883_MONOMER

21. MNXR61837_i, EC 5.4.99.15
   linear maltodextrin ⇌ a maltooligosyl-trehalose  (intracellular)
   Genes: MetaCyc_GHOD_2882_MONOMER

22. MNXR39720_i, EC 3.2.1.20
   H2O + alpha-maltotriose ⇌ beta-maltose + alpha-D-glucose  (intracellular)
   Genes: MetaCyc_GHOD_784_MONOMER

23. MNXR39730_i, EC 2.4.1.25
   beta-D-glucose + alpha-maltotetraose ⇌ alpha-maltotriose + beta-maltose  (intracellular)

24. MNXR39737_i, EC 2.4.1.1
   alpha-maltotriose + alpha-D-glucose 1-phosphate(2-) ⇌ alpha-maltotetraose + phosphate  (intracellular)

25. MNXR63884_i, EC 3.2.1.33
   H2O + limit dextrin ⇌ alpha-maltotetraose + a debranched limit dextrin  (intracellular)
   Genes: MetaCyc_GHOD_2086_MONOMER or MetaCyc_GHOD_2881_MONOMER or MetaCyc_GHOD_4222_MONOMER or MetaCyc_GHOD_5056_MONOMER or MetaCyc_GHOD_5765_MONOMER

26. MNXR19762_i, EC 3.2.1.33
   beta-D-glucose + a debranched limit dextrin ⇌ a limit dextrin with short branches + H2O  (intracellular)
   Genes: MetaCyc_GHOD_2086_MONOMER or MetaCyc_GHOD_4222_MONOMER or MetaCyc_GHOD_5056_MONOMER or MetaCyc_GHOD_5765_MONOMER

27. MNXR63669_i, EC 2.4.1.25
   limit dextrin ⇌ a limit dextrin with short branches  (intracellular)

28. MNXR37839_i, EC 2.4.1.1
   alpha-D-glucose 1-phosphate(2-) ⇌ a debranched limit dextrin + phosphate  (intracellular)

29. MNXR61734_i, EC 3.2.1.1, 3.2.1.98
   H2O + alpha-D-glucose ⇌ alpha-maltohexaose + alpha-D-glucose  (intracellular)
   Genes: MetaCyc_GHOD_779_MONOMER or MetaCyc_GHOD_784_MONOMER or MetaCyc_GHOD_3025_MONOMER or MetaCyc_GHOD_3733_MONOMER or MetaCyc_GHOD_4666_MONOMER or MetaCyc_GHOD_4778_MONOMER or MetaCyc_GHOD_5090_MONOMER or MetaCyc_GHOD_5228_MONOMER

30. MNXR61869_i, EC 3.2.1.1
   H2O + alpha-D-glucose ⇌ alpha-maltopentaose + alpha-D-glucose  (intracellular)
   Genes: MetaCyc_GHOD_779_MONOMER or MetaCyc_GHOD_784_MONOMER or MetaCyc_GHOD_3025_MONOMER or MetaCyc_GHOD_3733_MONOMER or MetaCyc_GHOD_4666_MONOMER or MetaCyc_GHOD_4778_MONOMER or MetaCyc_GHOD_5090_MONOMER or MetaCyc_GHOD_5228_MONOMER

31. MNXR14470_i, EC 3.2.1.-, 3.2.1.20, 3.2.1.3
   H2O + nigerose ⇌ 2 alpha-D-glucose  (intracellular)
   Genes: MetaCyc_GHOD_738_MONOMER or MetaCyc_GHOD_1568_MONOMER or MetaCyc_GHOD_1694_MONOMER or MetaCyc_GHOD_1735_MONOMER or MetaCyc_GHOD_2216_MONOMER or MetaCyc_GHOD_3011_MONOMER

32. MNXR61972_i, EC 2.4.1.21
   ADP + alpha-D-glucose ⇌ ADP-D-glucose + alpha-D-glucose  (intracellular)
   Genes: MetaCyc_GHOD_2137_MONOMER

33. MNXR61970_i, EC 2.4.1.18
   alpha-D-glucose ⇌ glycogen  (intracellular)
   Genes: MetaCyc_GHOD_2134_MONOMER

34. MNXR61973_i, EC 2.4.1.1
   limit dextrin + alpha-D-glucose 1-phosphate(2-) ⇌ glycogen + phosphate  (intracellular)

35. MNXR36795_i, EC 2.4.1.230
   phosphate + α-kojibiose ⇌ beta-D-glucose 1-phosphate(2-) + alpha-D-glucose  (intracellular)
   Genes: MetaCyc_GHOD_552_MONOMER

36. MNXR37313_i
   beta-D-glucose 1-phosphate(2-) ⇌ alpha-D-glucose 1-phosphate(2-)  (intracellular)

37. D-Glucose-1-phosphate phosphohydrolase (MNXR33042_i), EC 3.1.3.10
   H2O + alpha-D-glucose 1-phosphate(2-) ⇌ D-glucopyranose + phosphate  (intracellular)
   KEGG R00304

38. MNXR61962_i, EC 5.3.1.5
   D-glucopyranose ⇌ keto-D-fructose  (intracellular)
   Genes: MetaCyc_GHOD_5093_MONOMER

39. MNXR22870_i, EC 2.4.1.-
   H(+) + alpha,alpha-trehalose 6-phosphate(2-) + ADP ⇌ alpha-D-glucose 6-phosphate(2-) + ADP-D-glucose  (intracellular)

40. MNXR61575_i, EC 2.4.1.36
   H(+) + alpha-D-glucose 6-phosphate(2-) + GDP-D-glucose ⇌ H(+) + GDP(2-) + alpha,alpha-trehalose 6-phosphate(2-)  (intracellular)

41. MNXR63988_i, EC 1.17.4.-
   H2O + dGDP + an oxidized NrdH glutaredoxin-like protein ⇌ GDP(2-) + a reduced NrdH glutaredoxin-like protein  (intracellular)

42. MNXR62119_i, EC 1.17.4.-
   CDP + an oxidized NrdH glutaredoxin-like protein ⇌ H2O + dCDP + a reduced NrdH glutaredoxin-like protein  (intracellular)

43. MNXR63986_i, EC 1.17.4.-
   UDP + a reduced NrdH glutaredoxin-like protein ⇌ H2O + dUDP + an oxidized NrdH glutaredoxin-like protein  (intracellular)

44. MNXR63987_i, EC 1.17.4.-
   H2O + dADP + an oxidized NrdH glutaredoxin-like protein ⇌ ADP + a reduced NrdH glutaredoxin-like protein  (intracellular)

45. MNXR54908_i
   H(+) + (S)-lactate + GTP ⇌ H(+) + (2S)-2-phospholactate + GDP(2-)  (intracellular)

46. MNXR55552_i, EC 2.7.6.5
   H(+) + guanosine 3',5'-bis(diphosphate) + AMP ⇌ ATP + GDP(2-)  (intracellular)
   Genes: MetaCyc_GHOD_2323_MONOMER or MetaCyc_GHOD_4593_MONOMER

47. MNXR61591_i, EC 2.4.1.83
   H(+) + a dolichyl phosphate + GDP-alpha-D-mannose ⇌ GDP(2-) + a dolichyl β-D-mannosyl phosphate  (intracellular)
   Genes: MetaCyc_GHOD_3163_MONOMER

48. Itaconate:CoA ligase (GDP-forming) (MNXR55661_i), EC 6.2.1.4
   H(+) + CoA + itaconate(2-) + GTP ⇌ itaconyl-CoA(5-) + GDP(2-) + phosphate  (intracellular)
   Genes: MetaCyc_GHOD_5445_MONOMER
   KEGG R02405

49. MNXR64188_i, EC 6.2.1.4
   H(+) + CoA + succinate(2-) + GTP ⇌ GDP(2-) + phosphate + succinyl-CoA  (intracellular)
   Genes: MetaCyc_GHOD_5445_MONOMER

50. MNXR64196_i, EC 2.3.1.117
   H2O + (S)-2,3,4,5-tetrahydrodipicolinate(2-) + succinyl-CoA ⇌ CoA + L-2-succinylamino-6-oxoheptanedioate(3-)  (intracellular)
   Genes: MetaCyc_GHOD_5359_MONOMER

51. MNXR63852_i, EC 2.3.1.61
   H(+) + a [2-oxoglutarate dehydrogenase E2 protein] N6-dihydrolipoyl-L-lysine + succinyl-CoA ⇌ CoA + a [2-oxoglutarate dehydrogenase E2 protein] N6-S-succinyldihydrolipoyl-L-lysine  (intracellular)
   Genes: MetaCyc_GHOD_5268_MONOMER

52. MNXR19607_i, EC 1.2.4.2
   2 H(+) + a [2-oxoglutarate dehydrogenase E2 protein] N6-lipoyl-L-lysine + 2-oxoglutarate ⇌ a [2-oxoglutarate dehydrogenase E2 protein] N6-S-succinyldihydrolipoyl-L-lysine + CO(2)  (intracellular)
   Genes: MetaCyc_GHOD_5268_MONOMER

53. 2-oxoglutarate:[dihydrolipoyllysine-residue succinyltransferase]-lipoyllysine 2-oxidoreductase (decarboxylating, acceptor-succinylating) (MNXR48458_i), EC 1.2.4.2
   2 H(+) + 2-oxoglutarate + Enzyme N6-(lipoyl)lysine ⇌ CO(2) + [Dihydrolipoyllysine-residue succinyltransferase] S-succinyldihydrolipoyllysine  (intracellular)
   Genes: Micau_0651 or Micau_0652 or Micau_0818 or Micau_4602 or Micau_4603 or Micau_5222
   KEGG R01700

54. R09094 (MNXR55423_i)
   H(+) + formate ⇌ CO(2) + H2  (intracellular)
   Genes: Micau_3238 or Micau_3239
   KEGG R09094

55. RXN-13158.c (MNXR5662_i), EC 1.1.1.85
   NAD(+) + (2R,3S)-3-isopropylmalate(2-) ⇌ NADH(2-) + CO(2) + 4-methyl-2-oxopentanoate  (intracellular)
   Genes: Micau_1308 or Micau_5090 or MetaCyc_GHOD_1327_MONOMER or MetaCyc_GHOD_5135_MONOMER
   KEGG R10052

56. MNXR64045_i, EC 2.3.1.41
   a cis-delta5-C24:1-[acp] + a malonyl-[acp] ⇌ a cis-delta7-3-oxo-C26:1-[acp] + CO(2) + holo-[acyl-carrier protein]  (intracellular)

57. MNXR64052_i, EC 1.1.1.100
   H(+) + a cis-delta7-3-oxo-C26:1-[acp] + NADPH ⇌ a cis-delta7-3-hydroxyC26:1-[acp] + NADP(+)  (intracellular)
   Genes: MetaCyc_GHOD_4275_MONOMER

58. MNXR63284_i, EC 1.1.1.36
   H(+) + NADPH + acetoacetyl-CoA ⇌ (R)-3-hydroxybutanoyl-CoA(4-) + NADP(+)  (intracellular)

59. MNXR20967_i, EC 1.3.1.10
   H(+) + a trans-Δ3-cis-Δ7-tetradecenoyl-[acp] + NADPH ⇌ a cis-Δ7-tetradecenoyl-[acp] + NADP(+)  (intracellular)

60. MNXR37316_i, EC 2.3.1.41
   a 3-oxo-cis-Δ9-hexadecenoyl-[acp] + CO(2) + holo-[acyl-carrier protein] ⇌ a cis-Δ7-tetradecenoyl-[acp] + a malonyl-[acp]  (intracellular)

61. MNXR64020_i, EC 2.3.1.41
   a cis-delta11-3-oxo-C30:1-[acp] + CO(2) + holo-[acyl-carrier protein] ⇌ a cis-delta9-C28:1-[acp] + a malonyl-[acp]  (intracellular)

62. MNXR64009_i, EC 2.3.1.41
   a cis-delta17-C36:1-[acp] + a malonyl-[acp] ⇌ a cis-delta19-3-oxo-C38:1-[acp] + CO(2) + holo-[acyl-carrier protein]  (intracellular)

63. MNXR64012_i, EC 1.1.1.100
   H(+) + a cis-delta19-3-oxo-C38:1-[acp] + NADPH ⇌ a cis-delta19-3-hydroxyC38:1-[acp] + NADP(+)  (intracellular)
   Genes: MetaCyc_GHOD_4275_MONOMER

64. MNXR20971_i, EC 1.3.1.10
   H(+) + a trans-Δ3-cis-Δ9-hexadecenoyl-[acp] + NADPH ⇌ NADP(+) + a palmitoleoyl-[acp]  (intracellular)

65. MNXR36778_i, EC 2.3.1.179
   a 3-oxo-cis-vaccenoyl-[acp] + CO(2) + holo-[acyl-carrier protein] ⇌ a palmitoleoyl-[acp] + a malonyl-[acp]  (intracellular)

66. MNXR63514_i, EC 1.14.99.-
   2 H2O + a palmitoleoyl-[acp] + an oxidized electron acceptor ⇌ AH2 + dioxygen + a palmitoyl-[acp]  (intracellular)

67. succinate:acceptor oxidoreductase (MNXR56677_i), EC 1.3.99.1
   AH2 + fumarate(2-) ⇌ succinate(2-) + an oxidized electron acceptor  (intracellular)
   Genes: Micau_2152 or Micau_2153 or Micau_2154 or Micau_5334 or Micau_5335 or MetaCyc_GHOD_2180_MONOMER or MetaCyc_GHOD_4228_MONOMER or MetaCyc_GHOD_5383_MONOMER or MetaCyc_GHOD_5382_MONOMER
   KEGG R00412

68. MNXR62055_i, EC 1.14.-.-
   H2O + 3-demethylubiquinol-8 + an oxidized electron acceptor ⇌ 5-methoxy-2-methyl-3-octaprenylhydroquinone + AH2 + dioxygen  (intracellular)

69. MNXR36762_i, EC 2.1.1.201
   H(+) + 5-methoxy-2-methyl-3-octaprenylhydroquinone + S-adenosyl-L-homocysteine ⇌ S-adenosyl-L-methionine + 6-methoxy-2-octaprenylhydroquinone  (intracellular)

70. MNXR36761_i, EC 1.14.13.-
   H2O + NADP(+) + 6-methoxy-2-octaprenylhydroquinone ⇌ H(+) + 2-methoxy-6-(all-trans-octaprenyl)phenol + dioxygen + NADPH  (intracellular)

71. chloride:oxygen oxidoreductase (MNXR6785_i), EC 1.13.11.49
   dioxygen + Cl(-) ⇌ chlorite  (intracellular)
   Genes: MetaCyc_GHOD_1651_MONOMER
   KEGG R05721

72. MNXR62396_i, EC 1.97.1.-
   2 H2O + chlorite + an oxidized electron acceptor ⇌ H(+) + perchlorate + AH2  (intracellular)
   Genes: MetaCyc_GHOD_3997_MONOMER

73. MNXR58323_i, EC 1.14.19.-, 1.14.19.6
   2 H2O + linoleate + an oxidized electron acceptor ⇌ AH2 + oleate + dioxygen  (intracellular)
   Genes: MetaCyc_GHOD_2328_MONOMER or MetaCyc_GHOD_2742_MONOMER or MetaCyc_GHOD_5249_MONOMER

74. NADPH:acceptor oxidoreductase (MNXR56260_i), EC 1.6.99.1, 1.6.99.6
   H(+) + NADPH + an oxidized electron acceptor ⇌ AH2 + NADP(+)  (intracellular)
   Genes: MetaCyc_GHOD_660_MONOMER
   KEGG R00282

75. MNXR62089_i, EC 1.1.99.-
   octan-1-ol + an oxidized electron acceptor ⇌ AH2 + octanal  (intracellular)

76. formate:acceptor oxidoreductase (MNXR57340_i), EC 1.1.99.33
   H(+) + formate + an oxidized electron acceptor ⇌ CO(2) + AH2  (intracellular)
   Genes: MetaCyc_GHOD_3271_MONOMER
   KEGG R09481

77. MNXR63485_i, EC 1.97.1.3
   AH2 + poly(sulfide) macromolecule ⇌ poly(sulfide) macromolecule + hydrogen sulfide + an oxidized electron acceptor  (intracellular)
   Genes: MetaCyc_GHOD_3270_MONOMER

78. MNXR37787_i
   H(+) + poly(sulfide) macromolecule ⇌ elemental sulfur + hydrogen sulfide  (intracellular)

79. MNXR24790_i
   elemental sulfur + glutathione ⇌ S-sulfanylglutathionate(1-)  (intracellular)

80. MNXR37333_i
   2 H(+) + 2 S-sulfanylglutathionate(1-) ⇌ bisorganyltrisulfane + hydrogen sulfide  (intracellular)

81. MNXR63990_i, EC 2.8.1.8
   2 5'-deoxyadenosine + 2 L-methionine zwitterion + a [lipoyl-carrier protein] N6-lipoyl-L-lysine ⇌ 2 S-adenosyl-L-methionine + a [lipoyl-carrier protein] N6-octanoyl-L-lysine + 2 hydrogen sulfide  (intracellular)
   Genes: MetaCyc_GHOD_4650_MONOMER

82. MNXR63989_i, EC 2.3.1.181
   an octanoyl-[acp] + lipoylprotein ⇌ a [lipoyl-carrier protein] N6-octanoyl-L-lysine + holo-[acyl-carrier protein]  (intracellular)
   Genes: MetaCyc_GHOD_4647_MONOMER

83. MNXR62756_i, EC 2.3.1.-
   a [glycine-cleavage complex H protein] N6-octanoyl-L-lysine + lipoylprotein ⇌ a [lipoyl-carrier protein] N6-octanoyl-L-lysine + glycine cleavage system lipoyl carrier  (intracellular)

84. MNXR63877_i
   ATP + octanoate + lipoylprotein ⇌ diphosphate(3-) + AMP + a [lipoyl-carrier protein] N6-octanoyl-L-lysine  (intracellular)

85. MNXR62927_i, EC 2.5.1.32
   2 trans,trans,cis-Geranylgeranyl diphosphate ⇌ 2 diphosphate(3-) + 15-cis-phytoene  (intracellular)
   Genes: MetaCyc_GHOD_252_MONOMER

86. MNXR22014_i, EC 1.3.5.5
   plastoquinol-9 + 15,9'-di-cis-phytofluene ⇌ plastoquinone-9 + 15-cis-phytoene  (intracellular)
   Genes: MetaCyc_GHOD_250_MONOMER or MetaCyc_GHOD_4538_MONOMER

87. MNXR22015_i, EC 1.3.5.5
   plastoquinol-9 + 9,9',15-tri-cis-zeta-carotene ⇌ plastoquinone-9 + 15,9'-di-cis-phytofluene  (intracellular)
   Genes: MetaCyc_GHOD_250_MONOMER or MetaCyc_GHOD_4538_MONOMER

88. MNXR21412_i, EC 1.3.5.5
   2 plastoquinol-9 + 9,9',15-tri-cis-zeta-carotene ⇌ 2 plastoquinone-9 + 15-cis-phytoene  (intracellular)
   Genes: MetaCyc_GHOD_250_MONOMER or MetaCyc_GHOD_4538_MONOMER

89. MNXR26753_i, EC 1.10.3.9
   2 plastoquinol-9 + dioxygen ⇌ 2 plastoquinone-9 + 2 H2O + 4 hnu  (intracellular)
   Genes: MetaCyc_GHOD_403_MONOMER or MetaCyc_GHOD_412_MONOMER or MetaCyc_GHOD_664_MONOMER or MetaCyc_GHOD_5614_MONOMER

90. MNXR62581_i, EC 1.6.5.2
   H(+) + plastoquinone-9 + NADPH ⇌ plastoquinol-9 + NADP(+)  (intracellular)
   Genes: MetaCyc_GHOD_6221_MONOMER

91. MNXR20331_i, EC 1.3.1.10
   H(+) + a trans-2-enoyl-[acyl-carrier protein] + NADPH ⇌ NADP(+) + a 2,3,4-saturated fatty acyl-[acp]  (intracellular)

92. MNXR20330_i, EC 1.3.1.9
   H(+) + NADH(2-) + a trans-2-enoyl-[acyl-carrier protein] ⇌ a 2,3,4-saturated fatty acyl-[acp] + NAD(+)  (intracellular)

93. MNXR36837_i, EC 2.3.1.41
   CO(2) + a 3-oxoacyl-[acp] + holo-[acyl-carrier protein] ⇌ a 2,3,4-saturated fatty acyl-[acp] + a malonyl-[acp]  (intracellular)

94. MNXR37315_i, EC 2.3.1.41
   a 3-oxo-cis-Δ7-tetradecenoyl-[acp] + CO(2) + holo-[acyl-carrier protein] ⇌ a cis-Δ5-dodecenoyl-[acp] + a malonyl-[acp]  (intracellular)
   Genes: MetaCyc_GHOD_2493_MONOMER or MetaCyc_GHOD_2496_MONOMER or MetaCyc_GHOD_2497_MONOMER or MetaCyc_GHOD_2500_MONOMER or MetaCyc_GHOD_2503_MONOMER or MetaCyc_GHOD_2546_MONOMER or MetaCyc_GHOD_2673_MONOMER or MetaCyc_GHOD_2676_MONOMER or MetaCyc_GHOD_3517_MONOMER or MetaCyc_GHOD_3520_MONOMER or MetaCyc_GHOD_3529_MONOMER or MetaCyc_GHOD_3530_MONOMER or MetaCyc_GHOD_3759_MONOMER or MetaCyc_GHOD_3911_MONOMER or MetaCyc_GHOD_3929_MONOMER or MetaCyc_GHOD_4052_MONOMER or MetaCyc_GHOD_4053_MONOMER or MetaCyc_GHOD_4752_MONOMER

95. MNXR24132_i, EC 1.3.1.10
   H(+) + a trans-Δ3-cis-Δ5-dodecenoyl-[acp] + NADPH ⇌ a cis-Δ5-dodecenoyl-[acp] + NADP(+)  (intracellular)

96. MNXR23894_i
   H(+) + a cis-vaccen-2-enoyl-[acp] + NADPH ⇌ a cis-vaccenoyl-[acp] + NADP(+)  (intracellular)

97. MNXR37890_i, EC 3.1.2.14
   H(+) + cis-vaccenate + holo-[acyl-carrier protein] ⇌ a cis-vaccenoyl-[acp] + H2O  (intracellular)
   Genes: MetaCyc_GHOD_2815_MONOMER or MetaCyc_GHOD_3918_MONOMER

98. MNXR62515_i, EC 1.17.1.-
   H(+) + an NDP-4-dehydro-6-deoxy-α-D-glucose + NADPH ⇌ an NDP-4-dehydro-2,6-dideoxy-α-D-glucose + H2O + NADP(+)  (intracellular)
   Genes: MetaCyc_GHOD_4021_MONOMER

99. RXN0-7021
   2-dehydro-L-idonate + NADPH + H(+) ⇌ L-idonate + NADP(+)  (intracellular)

100. RXN0-7020
   2,5-didehydro-D-gluconate + NADPH + H(+) ⇌ 2-dehydro-L-idonate + NADP(+)  (intracellular)
   Genes: MetaCyc_GHOD_1127_MONOMER

101. 5-dehydro-D-gluconate:NADP+ 2-oxidoreductase (MNXR10005_i), EC 1.1.1.-, 1.1.1.215
   H(+) + NADPH + 2,5-didehydro-D-gluconate ⇌ NADP(+) + 5-dehydro-D-gluconate  (intracellular)
   KEGG R08879

102. reduced-riboflavin:NADP+ oxidoreductase (MNXR2261_i), EC 1.5.1.30, 1.5.1.41
   2 H(+) + riboflavin + NADPH ⇌ H(+) + reduced riboflavin + NADP(+)  (intracellular)
   Genes: MetaCyc_GHOD_796_MONOMER or MetaCyc_GHOD_2411_MONOMER or MetaCyc_GHOD_2476_MONOMER or MetaCyc_GHOD_2611_MONOMER or MetaCyc_GHOD_3211_MONOMER or MetaCyc_GHOD_4019_MONOMER
   KEGG R05707

103. RXN-14014
   (4S)-4-hydroxy-2,3,4,5-tetrahydro-(2S)-dipicolinate + NADPH + H(+) ⇌ (S)-2,3,4,5-tetrahydrodipicolinate(2-) + NADP(+) + H2O  (intracellular)
   Genes: MetaCyc_GHOD_1507_MONOMER

104. MNXR32099_i, EC 1.3.1.54
   H(+) + NADPH + precorrin-6A ⇌ NADP(+) + precorrin-6B  (intracellular)

105. MNXR21508_i, EC 1.3.1.10
   H(+) + an enoylglutaryl-[acp] methyl ester + NADPH ⇌ a glutaryl-[acp] methyl ester + NADP(+)  (intracellular)

106. MNXR37413_i, EC 2.3.1.41
   a 3-oxo-pimelyl-[acp] methyl ester + CO(2) + holo-[acyl-carrier protein] ⇌ a glutaryl-[acp] methyl ester + a malonyl-[acp]  (intracellular)

107. MNXR64084_i, EC 2.3.1.41
   a cis-delta15-C34:1-[acp] + a malonyl-[acp] ⇌ a cis-delta17-3-oxo-C36:1-[acp] + CO(2) + holo-[acyl-carrier protein]  (intracellular)

108. MNXR64086_i, EC 1.1.1.100
   H(+) + a cis-delta17-3-oxo-C36:1-[acp] + NADPH ⇌ a cis-delta17-3-hydroxyC36:1-[acp] + NADP(+)  (intracellular)

109. MNXR21512_i, EC 1.3.1.10
   H(+) + an enoylpimelyl-[acp] methyl ester + NADPH ⇌ a pimelyl-[acp] methyl ester + NADP(+)  (intracellular)

110. MNXR21513_i, EC 3.1.1.85
   H(+) + a pimelyl-[acp] + methanol ⇌ a pimelyl-[acp] methyl ester + H2O  (intracellular)

111. MNXR62701_i
   H(+) + NADPH + selenodiglutathione(2-) ⇌ H(+) + NADP(+) + glutathione + glutathioselenol(1-)  (intracellular)

112. MNXR62703_i
   H(+) + NADPH + glutathioselenol(1-) ⇌ NADP(+) + glutathione + hydrogen selenide  (intracellular)

113. MNXR19409_i, EC 2.3.2.15
   a poly γ-glutamylcysteine-glycine + glycine ⇌ a poly γ-glutamylcysteine-glycine + glutathione  (intracellular)
   Genes: MetaCyc_GHOD_560_MONOMER

114. MNXR63158_i, EC 2.5.1.18
   glutathione + 4-hydroxynon-2-enal ⇌ 4-hydroxy-2-nonenal-glutathione conjugate  (intracellular)
   Genes: MetaCyc_GHOD_1460_MONOMER or MetaCyc_GHOD_5618_MONOMER

115. MNXR62674_i, EC 1.8.4.9
   3 H(+) + selenous acid + AMP + glutathione disulfide(2-) ⇌ 2 H(+) + adenosine 5'-phosphoselenate + 2 glutathione  (intracellular)

116. MNXR20437_i, EC 2.5.1.18
   glutathione + RX ⇌ HX + a glutathione-toxin conjugate  (intracellular)
   Genes: MetaCyc_GHOD_1460_MONOMER or MetaCyc_GHOD_5618_MONOMER

117. MNXR61974_i, EC 2.5.1.18
   H(+) + 2,4-dinitrophenyl-S-glutathione + Cl(-) ⇌ 1-chloro-2,4-dinitrobenzene + glutathione  (intracellular)
   Genes: MetaCyc_GHOD_1460_MONOMER or MetaCyc_GHOD_5618_MONOMER

118. S-(2-Hydroxyacyl)glutathione hydrolase (MNXR59599_i), EC 3.1.2.6
   H2O + S-(2-hydroxyacyl)glutathione ⇌ glutathione + 2-hydroxy carboxylate  (intracellular)
   Genes: MetaCyc_GHOD_3289_MONOMER
   KEGG R04090

119. MNXR23659_i, EC 2.3.2.2
   hypoglycin A + glutathione ⇌ hypoglycin B + L-cysteinylglycine  (intracellular)
   Genes: MetaCyc_GHOD_3122_MONOMER

120. RXN-14023
   glycolaldehyde + H(+) + NADPH ⇌ ethylene glycol + NADP(+)  (intracellular)
   Genes: MetaCyc_GHOD_815_MONOMER or MetaCyc_GHOD_816_MONOMER or MetaCyc_GHOD_988_MONOMER or MetaCyc_GHOD_997_MONOMER or MetaCyc_GHOD_998_MONOMER or MetaCyc_GHOD_1470_MONOMER or MetaCyc_GHOD_1693_MONOMER or MetaCyc_GHOD_2173_MONOMER or MetaCyc_GHOD_2208_MONOMER or MetaCyc_GHOD_2244_MONOMER or MetaCyc_GHOD_2307_MONOMER or MetaCyc_GHOD_5132_MONOMER or MetaCyc_GHOD_5157_MONOMER

121. MNXR9994_i, EC 1.1.1.201
   H(+) + 3alpha,12alpha-dihydroxy-7-oxo-5beta-cholanate + NADPH ⇌ 7-epicholate + NADP(+)  (intracellular)

122. 12beta-hydroxysteroid:NADP+ 12-oxidoreductase (MNXR6898_i), EC 1.1.1.238
   H(+) + 3alpha,7alpha-dihydroxy-12-oxo-5beta-cholanate + NADPH ⇌ 3alpha,7alpha,12beta-trihydroxy-5beta-cholanate + NADP(+)  (intracellular)
   KEGG R03495

123. 3alpha,7alpha,12alpha-trihydroxy-5beta-cholanate:NADP+ 12-oxidoreductase (MNXR7088_i), EC 1.1.1.176
   H(+) + 3alpha,7alpha-dihydroxy-12-oxo-5beta-cholanate + NADPH ⇌ cholate + NADP(+)  (intracellular)
   KEGG R02793

124. MNXR21502_i, EC 1.1.1.-
   H(+) + NADH(2-) + 3-dehydrocholate ⇌ cholate + NAD(+)  (intracellular)

125. 3alpha,7alpha,12alpha-Trihydroxy-5beta-cholanate:NAD+ 7-oxidoreductase (MNXR6858_i), EC 1.1.1.159
   H(+) + NADH(2-) + 3alpha,12alpha-dihydroxy-7-oxo-5beta-cholanate ⇌ cholate + NAD(+)  (intracellular)
   KEGG R02792

126. 2-Propyn-1-al:NAD+ oxidoreductase (MNXR15207_i), EC 1.2.1.3
   H2O + prop-2-ynal + NAD(+) ⇌ 2 H(+) + NADH(2-) + propynoate  (intracellular)
   Genes: Micau_0975
   KEGG R02940

127. MNXR23934_i, EC 1.3.1.9
   H(+) + NADH(2-) + a trans-octadec-2-enoyl-[acp] ⇌ a stearoyl-[acp] + NAD(+)  (intracellular)

128. MNXR63775_i, EC 3.1.2.14
   H2O + a stearoyl-[acp] ⇌ H(+) + stearate + holo-[acyl-carrier protein]  (intracellular)
   Genes: MetaCyc_GHOD_2815_MONOMER or MetaCyc_GHOD_3918_MONOMER

129. MNXR36854_i, EC 3.1.2.14
   H2O + an oleoyl-[acp] ⇌ oleate + holo-[acyl-carrier protein]  (intracellular)
   Genes: MetaCyc_GHOD_2815_MONOMER or MetaCyc_GHOD_3918_MONOMER

130. MNXR37887_i, EC 3.1.2.14
   H2O + a palmitoyl-[acp] ⇌ H(+) + palmitate + holo-[acyl-carrier protein]  (intracellular)
   Genes: MetaCyc_GHOD_2815_MONOMER or MetaCyc_GHOD_3918_MONOMER

131. MNXR37325_i, EC 3.1.2.14
   H2O + a myristoyl-[acp] ⇌ myristate + holo-[acyl-carrier protein]  (intracellular)
   Genes: MetaCyc_GHOD_2815_MONOMER or MetaCyc_GHOD_3918_MONOMER

132. MNXR64033_i, EC 2.3.1.41
   a cis-delta7-C26:1-[acp] + a malonyl-[acp] ⇌ a cis-delta9-3-oxo-C28:1-[acp] + CO(2) + holo-[acyl-carrier protein]  (intracellular)

133. MNXR64035_i, EC 1.1.1.100
   H(+) + a cis-delta9-3-oxo-C28:1-[acp] + NADPH ⇌ a cis-delta9-3-hydroxyC28:1-[acp] + NADP(+)  (intracellular)
   Genes: MetaCyc_GHOD_4275_MONOMER

134. MNXR62516_i, EC 1.2.1.-
   H(+) + H(+) + apo-4'-lycopenoate + NADPH ⇌ apo-4'-lycopenal + H2O + NADP(+)  (intracellular)
   Genes: MetaCyc_GHOD_815_MONOMER or MetaCyc_GHOD_816_MONOMER or MetaCyc_GHOD_988_MONOMER or MetaCyc_GHOD_997_MONOMER or MetaCyc_GHOD_998_MONOMER or MetaCyc_GHOD_1470_MONOMER or MetaCyc_GHOD_1693_MONOMER or MetaCyc_GHOD_2173_MONOMER or MetaCyc_GHOD_2208_MONOMER or MetaCyc_GHOD_2244_MONOMER or MetaCyc_GHOD_2307_MONOMER or MetaCyc_GHOD_5132_MONOMER or MetaCyc_GHOD_5157_MONOMER

135. aldehyde:NADP+ oxidoreductase (MNXR7114_i), EC 1.2.1.4, 1.2.1.5
   H2O + aldehyde + NADP(+) ⇌ 2 H(+) + NADPH + fatty acid anion  (intracellular)
   Genes: MetaCyc_GHOD_815_MONOMER or MetaCyc_GHOD_816_MONOMER or MetaCyc_GHOD_988_MONOMER or MetaCyc_GHOD_997_MONOMER or MetaCyc_GHOD_998_MONOMER or MetaCyc_GHOD_1470_MONOMER or MetaCyc_GHOD_1693_MONOMER or MetaCyc_GHOD_2173_MONOMER or MetaCyc_GHOD_2208_MONOMER or MetaCyc_GHOD_2244_MONOMER or MetaCyc_GHOD_2307_MONOMER or MetaCyc_GHOD_5132_MONOMER or MetaCyc_GHOD_5157_MONOMER
   KEGG R00634